One subsystem of bg11-EX_photon_e:127.48-control_30Context_Model (extrevaro/e-merlin), a genome-scale metabolic model of an organism or community that the file does not name: 71 reactions and 73 genes.
The model file names no subsystems; reactions are grouped by the subsystem or pathway that their identifiers have in BiGG, VMH, KEGG or MetaCyc, so a group may be only a fragment of its pathway.

1. Aspartate 1-decarboxylase, EC 4.1.1.11, 4.1.1.15
   H+ + L-Aspartate → CO2 + Beta-Alanine  (cytosol)
   Genes: SGL_RS04385 or SGL_RS14880

2. Pantothenate synthase, EC 6.3.2.1
   ATP C10H12N5O13P3 + Beta-Alanine + (R)-Pantoate → H+ + Diphosphate + AMP C10H12N5O7P + (R)-Pantothenate  (cytosol)
   Genes: SGL_RS10105

3. Pantothenate kinase, EC 2.7.1.33
   ATP C10H12N5O13P3 + (R)-Pantothenate → ADP C10H12N5O10P2 + H+ + D-4'-Phosphopantothenate  (cytosol)
   Genes: SGL_RS09870

4. L-aspartate oxidase, EC 1.4.3.16
   L-Aspartate + O2 → H+ + Hydrogen peroxide + Iminoaspartate  (cytosol)
   Genes: SGL_RS17230

5. Quinolinate synthase, EC 2.5.1.72
   Iminoaspartate + Dihydroxyacetone phosphate → 2 H2O + Phosphate + Quinolinate  (cytosol)
   Genes: SGL_RS17340

6. Nicotinate-nucleotide diphosphorylase (carboxylating), EC 2.4.2.19
   2 H+ + 5-Phospho-alpha-D-ribose 1-diphosphate + Quinolinate → CO2 + Diphosphate + Nicotinate D-ribonucleotide  (cytosol)
   Genes: SGL_RS11305

7. Adenosyl cobinamide phosphate guanyltransferase, EC 2.7.7.62
   H+ + Adenosyl cobinamide phosphate + GTP C10H12N5O14P3 → Adenosine-GDP-cobinamide + Diphosphate  (cytosol)
   Genes: SGL_RS13535

8. Adenosylcobalamin 5'-phosphate synthase, EC 2.7.8.26
   Adenosine-GDP-cobinamide + N1-(alpha-D-ribosyl)-5,6-dimethylbenzimidazole → GMP C10H12N5O8P + H+ + Adenosylcobalamin  (cytosol)
   Genes: SGL_RS14280

9. Dethiobiotin synthase, EC 6.3.3.3
   ATP C10H12N5O13P3 + CO2 + 7,8-Diaminononanoate ⇌ ADP C10H12N5O10P2 + 3 H+ + Phosphate + Dethiobiotin  (cytosol)
   Genes: SGL_RS15560

10. Biotin synthase, EC 2.8.1.6
   S-Adenosyl-L-methionine + Dethiobiotin + Sulfur → H+ + Biotin + 5'-Deoxyadenosine + L-Methionine  (cytosol)
   Genes: SGL_RS07055

11. Adenosylcobyric acid synthase (glutamine-hydrolysing), EC 6.3.5.10
   4 H2O + 4 ATP C10H12N5O13P3 + Adenosyl cobyrinate diamide + 4 L-Glutamine → 4 ADP C10H12N5O10P2 + 4 H+ + 4 Phosphate + 4 L-Glutamate + Adenosyl-cobyric acid  (cytosol)
   Genes: SGL_RS15620

12. Gamma-glutamylcysteine synthetase, EC 6.3.2.2
   ATP C10H12N5O13P3 + L-Glutamate + L-Cysteine → ADP C10H12N5O10P2 + H+ + Phosphate + Gamma-L-Glutamyl-L-cysteine  (cytosol)
   Genes: SGL_RS12490

13. Glutathione synthetase, EC 6.3.2.3
   ATP C10H12N5O13P3 + Glycine + Gamma-L-Glutamyl-L-cysteine → ADP C10H12N5O10P2 + H+ + Phosphate + Reduced glutathione  (cytosol)
   Genes: SGL_RS06800

14. Glutamyl-tRNA synthetase, EC 6.1.1, 6.1.1.17, 6.1.1.24
   ATP C10H12N5O13P3 + L-Glutamate + TRNA (Glu) → Diphosphate + AMP C10H12N5O7P + L-Glutamyl-tRNA(Glu)  (cytosol)
   Genes: SGL_RS14665

15. Glutamyl-tRNA reductase, EC 1.2.1.70
   H+ + NADPH + L-Glutamyl-tRNA(Glu) → NADP+ + TRNA (Glu) + L-Glutamate 1-semialdehyde  (cytosol)
   Genes: SGL_RS07880

16. Glutamate-1-semialdehyde aminotransferase, EC 5.4.3.8
   L-Glutamate 1-semialdehyde → 5-Amino-4-oxopentanoate  (cytosol)
   Genes: SGL_RS13390

17. Porphobilinogen synthase, EC 4.2.1.24
   2 5-Amino-4-oxopentanoate → 2 H2O + H+ + Porphobilinogen  (cytosol)
   Genes: SGL_RS09590

18. Hydroxymethylbilane synthase, EC 2.5.1.61, 4.3.1.8
   H2O + 4 Porphobilinogen → 4 Ammonium + Hydroxymethylbilane  (cytosol)
   Genes: SGL_RS07710

19. Uroporphyrinogen-III synthase, EC 4.2.1.75
   Hydroxymethylbilane → H2O + Uroporphyrinogen III  (cytosol)
   Genes: SGL_RS12770

20. Uroporphyrinogen methyltransferase, EC 2.1.1.107
   2 S-Adenosyl-L-methionine + Uroporphyrinogen III → H+ + 2 S-Adenosyl-L-homocysteine + Dihydrosirohydrochlorin  (cytosol)
   Genes: SGL_RS14480

21. Uroporphyrinogen decarboxylase (uroporphyrinogen III), EC 4.1.1.37
   4 H+ + Uroporphyrinogen III → 4 CO2 + Coproporphyrinogen III  (cytosol)
   Genes: SGL_RS16675

22. Coproporphyrinogen oxidase (O2 required), EC 1.3.3.3
   2 H+ + O2 + Coproporphyrinogen III → 2 H2O + 2 CO2 + Protoporphyrinogen IX  (cytosol)
   Genes: SGL_RS03345

23. Protoporphyrinogen oxidase (aerobic), EC 1.3.3.4
   1.5 O2 + Protoporphyrinogen IX → 3 H2O + Protoporphyrin  (cytosol)
   Genes: SGL_RS03055 or SGL_RS09640

24. Ferrochelatase, EC 4.99.1.1
   Fe2+ + Protoporphyrin → 2 H+ + Protoheme C34H30FeN4O4  (cytosol)
   Genes: SGL_RS15155

25. Heme O synthase, EC 2.5.1.-
   H2O + Protoheme C34H30FeN4O4 + Farnesyl diphosphate → Diphosphate + Heme O C49H56FeN4O5  (cytosol)
   Genes: SGL_RS10195

26. Heme A synthase, EC 1.3
   H2O + Heme O C49H56FeN4O5 → 4 H+ + Heme A C49H55FeN4O6  (cytosol)
   Genes: SGL_RS10200

27. Oxygen Independent coproporphyrinogen-III oxidase, EC 1.3.98.3, 1.3.99.22
   2 S-Adenosyl-L-methionine + Coproporphyrinogen III → 2 CO2 + 2 5'-Deoxyadenosine + 2 L-Methionine + Protoporphyrinogen IX  (cytosol)
   Genes: SGL_RS05455 or SGL_RS10380

28. Dihydrofolate synthase, EC 6.3.2.12, 6.3.2.17
   ATP C10H12N5O13P3 + L-Glutamate + Dihydropteroate → ADP C10H12N5O10P2 + H+ + Phosphate + 7,8-Dihydrofolate  (cytosol)
   Genes: SGL_RS08710

29. Dihydrofolate reductase, EC 1.5.1.3
   H+ + NADPH + 7,8-Dihydrofolate ⇌ NADP+ + 5,6,7,8-Tetrahydrofolate  (cytosol)
   Genes: SGL_RS05470

30. Isopentenyl-diphosphate D-isomerase, EC 5.3.3.2
   Isopentenyl diphosphate ⇌ Dimethylallyl diphosphate  (cytosol)
   Genes: SGL_RS11230

31. Dimethylallyltranstransferase, EC 2.5.1.1
   Dimethylallyl diphosphate + Isopentenyl diphosphate → Diphosphate + Geranyl diphosphate  (cytosol)
   Genes: SGL_RS02445

32. Geranyltranstransferase, EC 2.5.1.10
   Geranyl diphosphate + Isopentenyl diphosphate → Diphosphate + Farnesyl diphosphate  (cytosol)
   Genes: SGL_RS02445

33. GTP cyclohydrolase I, EC 3.5.4.16
   H2O + GTP C10H12N5O14P3 → H+ + Formate + 2-Amino-4-hydroxy-6-(erythro-1,2,3-trihydroxypropyl)dihydropteridine triphosphate  (cytosol)
   Genes: SGL_RS14545

34. Dihydroneopterin triphosphate pyrophosphatase, EC 3.6.1.67
   H2O + 2-Amino-4-hydroxy-6-(erythro-1,2,3-trihydroxypropyl)dihydropteridine triphosphate → H+ + Diphosphate + Dihydroneopterin monophosphate  (cytosol)
   Genes: SGL_RS05605 or SGL_RS14875 or SGL_RS16030

35. Dihydroneopterin monophosphate dephosphorylase, EC 3.6.1, 3.6.1.-
   H2O + Dihydroneopterin monophosphate → Phosphate + Dihydroneopterin  (cytosol)
   Genes: SGL_RS05605 or SGL_RS14875 or SGL_RS16030

36. 3,4-Dihydroxy-2-butanone-4-phosphate synthase, EC 4.1.99.12
   D-Ribulose 5-phosphate → H+ + 3,4-dihydroxy-2-butanone 4-phosphate + Formate  (cytosol)
   Genes: SGL_RS10240

37. Riboflavin synthase, EC 2.5.1.78, 2.5.1.9
   3,4-dihydroxy-2-butanone 4-phosphate + 4-(1-D-Ribitylamino)-5-aminouracil → 2 H2O + Phosphate + 6,7-Dimethyl-8-(1-D-ribityl)lumazine  (cytosol)
   Genes: SGL_RS06985

38. Riboflavin synthase, EC 2.5.1.9
   2 6,7-Dimethyl-8-(1-D-ribityl)lumazine → Riboflavin C17H20N4O6 + 4-(1-D-Ribitylamino)-5-aminouracil  (cytosol)
   Genes: SGL_RS12575

39. Riboflavin kinase, EC 2.7.1.26
   ATP C10H12N5O13P3 + Riboflavin C17H20N4O6 → ADP C10H12N5O10P2 + H+ + FMN C17H19N4O9P  (cytosol)
   Genes: SGL_RS07670

40. FMN adenylyltransferase, EC 2.7.7.2
   ATP C10H12N5O13P3 + H+ + FMN C17H19N4O9P → Diphosphate + FAD  (cytosol)
   Genes: SGL_RS07670

41. Isochorismate synthase, EC 5.4.4.2
   Chorismate ⇌ Isochorismate  (cytosol)
   Genes: SGL_RS09915 or SGL_RS14335

42. 2-succinyl-6-hydroxy-2,4-cyclohexadiene 1-carboxylate synthase
   Isochorismate + Succinate semialdehyde-thiamin diphosphate anion → Pyruvate + Thiamine diphosphate + 2-Succinyl-6-hydroxy-2,4-cyclohexadiene-1-carboxylate  (cytosol)
   Genes: SGL_RS14335

43. O-succinylbenzoate-CoA synthase, EC 4.2.1.113
   2-Succinyl-6-hydroxy-2,4-cyclohexadiene-1-carboxylate → H2O + O-Succinylbenzoate  (cytosol)
   Genes: SGL_RS13720

44. O-succinylbenzoate-CoA ligase, EC 6.2.1.26
   ATP C10H12N5O13P3 + CoA + O-Succinylbenzoate → Diphosphate + AMP C10H12N5O7P + O-Succinylbenzoyl-CoA  (cytosol)
   Genes: SGL_RS14105

45. Naphthoate synthase, EC 4.1.3.36
   O-Succinylbenzoyl-CoA → CoA + 1,4-Dihydroxy-2-naphthoate  (cytosol)
   Genes: SGL_RS06810

46. 1-deoxy-D-xylulose 5-phosphate synthase, EC 2.2.1.7
   H+ + Pyruvate + Glyceraldehyde 3-phosphate → CO2 + 1-deoxy-D-xylulose 5-phosphate  (cytosol)
   Genes: SGL_RS04515

47. 1-deoxy-D-xylulose reductoisomerase, EC 1.1.1.267
   H+ + NADPH + 1-deoxy-D-xylulose 5-phosphate → NADP+ + 2-C-methyl-D-erythritol 4-phosphate  (cytosol)
   Genes: SGL_RS13380

48. 2-C-methyl-D-erythritol 4-phosphate cytidylyltransferase, EC 2.7.7.60
   H+ + CTP C9H12N3O14P3 + 2-C-methyl-D-erythritol 4-phosphate → Diphosphate + 4-(cytidine 5'-diphospho)-2-C-methyl-D-erythritol  (cytosol)
   Genes: SGL_RS11415

49. 4-(cytidine 5'-diphospho)-2-C-methyl-D-erythritol kinase, EC 2.7.1.148
   ATP C10H12N5O13P3 + 4-(cytidine 5'-diphospho)-2-C-methyl-D-erythritol → ADP C10H12N5O10P2 + H+ + 2-phospho-4-(cytidine 5'-diphospho)-2-C-methyl-D-erythritol  (cytosol)
   Genes: SGL_RS02315

50. 2-C-methyl-D-erythritol 2,4-cyclodiphosphate synthase, EC 4.6.1.12
   2-phospho-4-(cytidine 5'-diphospho)-2-C-methyl-D-erythritol → CMP C9H12N3O8P + 2-C-methyl-D-erythritol 2,4-cyclodiphosphate  (cytosol)
   Genes: SGL_RS06450

51. Pyridoxine 5'-phosphate synthase
   NAD+ + 1-deoxy-D-xylulose 5-phosphate + O-Phospho-4-hydroxy-L-threonine → 2 H2O + H+ + NADH + CO2 + Phosphate + Pyridoxine 5'-phosphate  (cytosol)
   Genes: SGL_RS16360

52. Pyridoxine 5'-phosphate oxidase, EC 1.4.3.5
   O2 + Pyridoxine 5'-phosphate ⇌ Hydrogen peroxide + Pyridoxal 5'-phosphate  (cytosol)
   Genes: SGL_RS10830

53. Thiazole phosphate synthesis
   ATP C10H12N5O13P3 + L-Cysteine + 1-deoxy-D-xylulose 5-phosphate + L-Tyrosine → H2O + H+ + CO2 + Diphosphate + AMP C10H12N5O7P + L-Alanine + 4-Hydroxy-benzyl alcohol + 4-Methyl-5-(2-phosphoethyl)-thiazole  (cytosol)
   Genes: SGL_RS13810 and SGL_RS14260

54. Thiamine-phosphate diphosphorylase, EC 2.5.1.3
   H+ + 4-Methyl-5-(2-phosphoethyl)-thiazole + 2-Methyl-4-amino-5-hydroxymethylpyrimidine diphosphate → Diphosphate + Thiamin monophosphate  (cytosol)
   Genes: SGL_RS03970

55. 8-amino-7-oxononanoate synthase, EC 2.3.1.47
   H+ + L-Alanine + Pimeloyl-CoA ⇌ CO2 + CoA + 8-Amino-7-oxononanoate  (cytosol)
   Genes: SGL_RS14860

56. 2-oxoglutarate decarboxylase, EC 4.1.1.71
   H+ + 2-Oxoglutarate + Thiamine diphosphate → CO2 + Succinate semialdehyde-thiamin diphosphate anion  (cytosol)
   Genes: SGL_RS14335

57. NAD kinase, EC 2.7.1.23
   ATP C10H12N5O13P3 + NAD+ → ADP C10H12N5O10P2 + H+ + NADP+  (cytosol)
   Genes: SGL_RS09345 or SGL_RS12025

58. Nicotinamide-nucleotide adenylyltransferase, EC 2.7.7.1, 2.7.7.18
   ATP C10H12N5O13P3 + H+ + NMN C11H14N2O8P → NAD+ + Diphosphate  (cytosol)
   Genes: SGL_RS16030

59. 3-methyl-2-oxobutanoate hydroxymethyltransferase, EC 2.1.2.11
   H2O + 3-Methyl-2-oxobutanoate + 5,10-Methylenetetrahydrofolate → 5,6,7,8-Tetrahydrofolate + 2-Dehydropantoate  (cytosol)
   Genes: SGL_RS16615

60. 2-dehydropantoate 2-reductase, EC 1.1.1.169
   H+ + NADPH + 2-Dehydropantoate → NADP+ + (R)-Pantoate  (cytosol)
   Genes: SGL_RS17215

61. Octaprenyl-hydroxybenzoate decarboxylase, EC 4.1.1.98
   H+ + 3-Octaprenyl-4-hydroxybenzoate → CO2 + 2-Octaprenylphenol  (cytosol)
   Genes: SGL_RS02795 or SGL_RS03420

62. L threonine kinase, EC 2.7.1.177
   ATP C10H12N5O13P3 + L-Threonine → ADP C10H12N5O10P2 + H+ + L-Threonine O-3-phosphate  (cytosol)
   Genes: SGL_RS16190

63. L threonine phosphate decarboxylase, EC 4.1.1.81
   H+ + L-Threonine O-3-phosphate → CO2 + D-1-Aminopropan-2-ol O-phosphate  (cytosol)
   Genes: SGL_RS06405

64. Pyridoxamine 5'-phosphate oxidase, EC 1.4.3.5
   H2O + O2 + Pyridoxamine 5'-phosphate → Ammonium + Hydrogen peroxide + Pyridoxal 5'-phosphate  (cytosol)
   Genes: SGL_RS10830

65. 4-amino-4-deoxychorismate synthase, EC 2.6.1.85
   L-Glutamine + Chorismate → L-Glutamate + 4-amino-4-deoxychorismate  (cytosol)
   Genes: SGL_RS10370

66. 4-aminobenzoate synthase, EC 4.1.3.38
   4-amino-4-deoxychorismate → H+ + Pyruvate + 4-Aminobenzoate  (cytosol)
   Genes: SGL_RS07250

67. Phosphopantothenoylcysteine decarboxylase, EC 4.1.1.36
   H+ + N-((R)-4-Phosphopantothenoyl)-L-cysteine → CO2 + Pantetheine 4'-phosphate  (cytosol)
   Genes: SGL_RS08945

68. Pantetheine-phosphate adenylyltransferase, EC 2.7.7.3
   ATP C10H12N5O13P3 + H+ + Pantetheine 4'-phosphate ⇌ Diphosphate + Dephospho-CoA  (cytosol)
   Genes: SGL_RS15225

69. Dephospho-CoA kinase, EC 2.7.1.24
   ATP C10H12N5O13P3 + Dephospho-CoA → ADP C10H12N5O10P2 + H+ + CoA  (cytosol)
   Genes: SGL_RS16940

70. 5-amino-6-(5-phosphoribosylamino)uracil reductase, EC 1.1.1.193
   H+ + NADPH + 5-Amino-6-(5'-phosphoribosylamino)uracil → NADP+ + 5-Amino-6-(5'-phosphoribitylamino)uracil  (cytosol)
   Genes: SGL_RS13965

71. Pyrimidine phosphatase, EC 3.1.3.-, 3.1.3.104
   H2O + 5-Amino-6-(5'-phosphoribitylamino)uracil → Phosphate + 4-(1-D-Ribitylamino)-5-aminouracil  (cytosol)
   Genes: SGL_RS13795

Subsystem: Cofactor and Prosthetic Group Biosynthesis